# Cardiolipin Biosynthesis CL(20:2(11Z,14Z)/18:1(9Z)/18:2(9Z,12Z)/18:4(6Z,9Z,12Z,15Z)) (SMP0320924)

Organism: Mus musculus
Category: Metabolite Pathway / Metabolic

## Summary
Cardiolipin (CL) is an important component of the inner mitochondrial membrane where it constitutes about 20% of the total lipid composition. It is essential for the optimal function of numerous enzymes that are involved in mitochondrial energy metabolism (Wikipedia). Cardiolipin biosynthesis occurs mainly in the mitochondria, but there also exists an alternative synthesis route for CDP-diacylglycerol that takes place in the endoplasmic reticulum. This second route may supplement this pathway. All membrane-localized enzymes are coloured dark green in the image. First, dihydroxyacetone phosphate (or glycerone phosphate) from glycolysis is used by the cytosolic enzyme glycerol-3-phosphate dehydrogenase [NAD(+)] to synthesize sn-glycerol 3-phosphate. Second, the mitochondrial outer membrane enzyme glycerol-3-phosphate acyltransferase esterifies an acyl-group to the sn-1 position of sn-glycerol 3-phosphate to form 1-acyl-sn-glycerol 3-phosphate (lysophosphatidic acid or LPA). Third, the enzyme 1-acyl-sn-glycerol-3-phosphate acyltransferase converts LPA into phosphatidic acid (PA or 1,2-diacyl-sn-glycerol 3-phosphate) by esterifying an acyl-group to the sn-2 position of the glycerol backbone. PA is then transferred to the inner mitochondrial membrane to continue cardiolipin synthesis. Fourth, magnesium-dependent phosphatidate cytidylyltransferase catalyzes the conversion of PA into CDP-diacylglycerol. Fifth, CDP-diacylglycerol--glycerol-3-phosphate 3-phosphatidyltransferase synthesizes phosphatidylglycerophosphate (PGP). Sixth, phosphatidylglycerophosphatase and protein-tyrosine phosphatase dephosphorylates PGP to form phosphatidylglycerol (PG). Last, cardiolipin synthase catalyzes the synthesis of cardiolipin by transferring a phosphatidyl group from a second CDP-diacylglycerol to PG. It requires a divalent metal cation cofactor.

## Reactions among these elements
1. Dihydroxyacetone phosphate + NADH => Glycerol 3-phosphate + NAD; enzyme: Glycerol-3-phosphate dehydrogenase [NAD(+)], cytoplasmic (Gpd1)
2. Eicosadienoyl-CoA + Glycerol 3-phosphate => Coenzyme A + LysoPA(20:2(11Z,14Z)/0:0); enzyme: Glycerol-3-phosphate acyltransferase (Gpam)

## Proteins
Glycerol-3-phosphate dehydrogenase [NAD(+)], cytoplasmic (Gpd1, P13707); Glycerol-3-phosphate dehydrogenase [NAD(+)], cytoplasmic (Gpd1, Q5DTS5); 1-Acyl-sn-glycerol-3-phosphate acyltransferase epsilon (Agpat5, Q9D1E8); 1-acyl-sn-glycerol-3-phosphate acyltransferase epsilon (Agpat5, Q8CGN6); Phosphatidate cytidylyltransferase 2 (Cds2, Q99L43); Phosphatidate cytidylyltransferase 2 (Cds2, Q6NSU1); CDP-diacylglycerol--glycerol-3-phosphate 3-phosphatidyltransferase, mitochondrial (Pgs1, Q8BHF7); CDP-diacylglycerol--glycerol-3-phosphate 3-phosphatidyltransferase, mitochondrial (Pgs1, Q8R4R7); Phosphatidylglycerophosphatase and protein-tyrosine phosphatase 1 (Ptpmt1, Q66GT5); Phosphatidylglycerophosphatase and protein-tyrosine phosphatase 1 (Ptpmt1, Q9D622); Glycerol-3-phosphate acyltransferase; Cardiolipin synthase

## Genes in the diagram
Gpam, Crls1

## Metabolites
Coenzyme A; Cytidine monophosphate; Cytidine triphosphate; Dihydroxyacetone phosphate; Eicosadienoyl-CoA; Glycerol 3-phosphate; Hydrogen Ion; LysoPA(20:2(11Z,14Z)/0:0); NAD; NADH; Oleoyl-CoA; PA(20:2(11Z,14Z)/18:1(9Z)); PG(16:0/16:0); Phosphate; Pyrophosphate; Water

## References
PMID 3027100, PMID 3755721, PMID 3015943, PMID 1721057, PMID 16682971, PMID 16141072